A KEGG organism pathway
Organism: Leishmania donovani (Eukaryotes > Protists > Euglenozoa > Kinetoplasts)
The steps and any description are KEGG's general ones. This genome's genes are matched to them by orthology.

[Reaction sequence 1]
(1) Glycerone phosphate <=> D-Glyceraldehyde 3-phosphate. D-Glyceraldehyde 3-phosphate <=> Glycerone phosphate (R01015, EC 5.3.1.1). Catalysed by triosephosphate isomerase (TIM): LDBPK_240870.
(2) D-Glyceraldehyde 3-phosphate <=> 3-Phospho-D-glyceroyl phosphate. D-Glyceraldehyde 3-phosphate + Orthophosphate + NAD+ <=> 3-Phospho-D-glyceroyl phosphate + NADH + H+ (R01061, EC 1.2.1.12). Catalysed by glyceraldehyde 3-phosphate dehydrogenase (phosphorylating): LDBPK_302990, LDBPK_303000, LDBPK_354810, LDBPK_362480.
(3) 3-Phospho-D-glyceroyl phosphate <=> 3-Phospho-D-glycerate. ATP + 3-Phospho-D-glycerate <=> ADP + 3-Phospho-D-glyceroyl phosphate (R01512, EC 2.7.2.3). Catalysed by phosphoglycerate kinase: LDBPK_200110, LDBPK_303430.
(4) 3-Phospho-D-glycerate <=> 2-Phospho-D-glycerate. 2-Phospho-D-glycerate <=> 3-Phospho-D-glycerate (R01518, EC 5.4.2.12). Catalysed by 2,3-bisphosphoglycerate-independent phosphoglycerate mutase: LDBPK_366960.
(5) 2-Phospho-D-glycerate <=> Phosphoenolpyruvate. 2-Phospho-D-glycerate <=> Phosphoenolpyruvate + H2O (R00658, EC 4.2.1.11). Catalysed by enolase 1/2/3: LDBPK_141240, LDBPK_323910.
(6) Phosphoenolpyruvate => Pyruvate. ATP + Pyruvate <=> ADP + Phosphoenolpyruvate (R00200, EC 2.7.1.40). Catalysed by pyruvate kinase: LDBPK_055450.

[Reaction sequence 2]
(1) D-Fructose 6-phosphate + D-Glyceraldehyde 3-phosphate <=> D-Erythrose 4-phosphate + D-Xylulose 5-phosphate (R01067, EC 2.2.1.1). Catalysed by transketolase: LDBPK_242150.
(2) D-Erythrose 4-phosphate + D-Fructose 6-phosphate <=> Sedoheptulose 7-phosphate + D-Glyceraldehyde 3-phosphate. Sedoheptulose 7-phosphate + D-Glyceraldehyde 3-phosphate <=> D-Erythrose 4-phosphate + D-Fructose 6-phosphate (R08575, EC 2.2.1.2). Catalysed by transaldolase: LDBPK_160760.
(3) Sedoheptulose 7-phosphate + D-Glyceraldehyde 3-phosphate <=> D-Ribose 5-phosphate + D-Xylulose 5-phosphate (R01641, EC 2.2.1.1). Catalysed by transketolase: LDBPK_242150.
(4) D-Xylulose 5-phosphate <=> D-Ribulose 5-phosphate. D-Ribulose 5-phosphate <=> D-Xylulose 5-phosphate (R01529, EC 5.1.3.1). Catalysed by ribulose-phosphate 3-epimerase: LDBPK_331660, LDBPK_353730.
(5) D-Ribulose 5-phosphate <=> D-Ribose 5-phosphate. D-Ribose 5-phosphate <=> D-Ribulose 5-phosphate (R01056, EC 5.3.1.6). Catalysed by ribose 5-phosphate isomerase B: LDBPK_282100.

[Reaction sequence 3]
(1) Oxaloacetate + Acetyl-CoA => Citrate. Citrate + CoA <=> Acetyl-CoA + H2O + Oxaloacetate (R00351, EC 2.3.3.1). Catalysed by citrate synthase: LDBPK_180700.
(2) Citrate => Isocitrate. Citrate <=> cis-Aconitate + H2O (R01325, EC 4.2.1.3). Catalysed by aconitate hydratase: LDBPK_180510. Then: Isocitrate <=> cis-Aconitate + H2O (R01900, EC 4.2.1.3). Catalysed by aconitate hydratase: LDBPK_180510. Alternatively: Citrate <=> Isocitrate (R01324, EC 4.2.1.3). Catalysed by aconitate hydratase: LDBPK_180510.
(3) Isocitrate => 2-Oxoglutarate. Isocitrate + NADP+ <=> Oxalosuccinate + NADPH + H+ (R01899, EC 1.1.1.42). Catalysed by isocitrate dehydrogenase: LDBPK_100310, LDBPK_332680. Then: Oxalosuccinate <=> 2-Oxoglutarate + CO2 (R00268, EC 1.1.1.42). Catalysed by isocitrate dehydrogenase: LDBPK_100310, LDBPK_332680. Alternatively: Isocitrate + NADP+ <=> 2-Oxoglutarate + CO2 + NADPH + H+ (R00267, EC 1.1.1.42). Catalysed by isocitrate dehydrogenase: LDBPK_100310, LDBPK_332680.

[Reaction sequence 4]
(1) L-Glutamate => L-Glutamyl 5-phosphate. ATP + L-Glutamate <=> ADP + L-Glutamyl 5-phosphate (R00239, EC 2.7.2.11). Catalysed by glutamate 5-kinase: LDBPK_262740.
(2) L-Glutamyl 5-phosphate => L-Glutamate 5-semialdehyde. L-Glutamate 5-semialdehyde + Orthophosphate + NADP+ <=> L-Glutamyl 5-phosphate + NADPH + H+ (R03313, EC 1.2.1.41). Catalysed by glutamate-5-semialdehyde dehydrogenase: LDBPK_323340.
(3) L-Glutamate 5-semialdehyde => (S)-1-Pyrroline-5-carboxylate. L-Glutamate 5-semialdehyde <=> (S)-1-Pyrroline-5-carboxylate + H2O (R03314). Non-enzymatic.
(4) (S)-1-Pyrroline-5-carboxylate => L-Proline. L-Proline + NADP+ <=> (S)-1-Pyrroline-5-carboxylate + NADPH + H+ (R01251, EC 1.5.1.2). Catalysed by pyrroline-5-carboxylate reductase: LDBPK_131420.

[Reaction sequence 5]
(1) L-Serine => O-Acetyl-L-serine. L-Serine + Acetyl-CoA <=> O-Acetyl-L-serine + CoA (R00586, EC 2.3.1.30). Catalysed by serine O-acetyltransferase: LDBPK_342710.
(2) O-Acetyl-L-serine + Hydrogen sulfide => L-Cysteine. O-Acetyl-L-serine + Hydrogen sulfide <=> L-Cysteine + Acetate (R00897, EC 2.5.1.47). Catalysed by cysteine synthase: LDBPK_363750.

[Reaction sequence 6 (genes listed for only part of it)]
(1) L-Aspartate => 4-Phospho-L-aspartate. Reaction R00480. No gene is listed for this step.
(2) 4-Phospho-L-aspartate => L-Aspartate 4-semialdehyde. Reaction R02291. No gene is listed for this step.
(3) L-Aspartate 4-semialdehyde => L-Homoserine. L-Homoserine + NAD+ <=> L-Aspartate 4-semialdehyde + NADH + H+ (R01773, EC 1.1.1.3). Catalysed by homoserine dehydrogenase: LDBPK_070420. Alternatively: L-Homoserine + NADP+ <=> L-Aspartate 4-semialdehyde + NADPH + H+ (R01775, EC 1.1.1.3). Catalysed by homoserine dehydrogenase: LDBPK_070420.
(4) L-Homoserine => O-Succinyl-L-homoserine. Reaction R01777. No gene is listed for this step.
(5) O-Succinyl-L-homoserine => L-Cystathionine. Reaction R03260. No gene is listed for this step.
(6) From the product of step 3: L-Homoserine => O-Phospho-L-homoserine. ATP + L-Homoserine <=> ADP + O-Phospho-L-homoserine (R01771, EC 2.7.1.39). Catalysed by homoserine kinase: LDBPK_303120.
(7) O-Phospho-L-homoserine => L-Cystathionine. Reaction R13363. No gene is listed for this step.
(8) L-Cystathionine => L-Homocysteine. L-Cystathionine + H2O <=> L-Homocysteine + Ammonia + Pyruvate (R01286, EC 4.4.1.13). Catalysed by cysteine-S-conjugate beta-lyase: LDBPK_140470, LDBPK_322780.
(9) L-Homocysteine => L-Methionine. 5-Methyltetrahydrofolate + L-Homocysteine <=> Tetrahydrofolate + L-Methionine (R00946, EC 2.1.1.13). Catalysed by 5-methyltetrahydrofolate--homocysteine methyltransferase: LDBPK_070240. Alternatively: 5-Methyltetrahydropteroyltri-L-glutamate + L-Homocysteine <=> Tetrahydropteroyltri-L-glutamate + L-Methionine (R04405, EC 2.1.1.14). Catalysed by 5-methyltetrahydropteroyltriglutamate--homocysteine methyltransferase: LDBPK_310010.

[Further reactions]
  3-Methyl-2-oxobutanoic acid <=> L-Valine. L-Valine + 2-Oxoglutarate <=> 3-Methyl-2-oxobutanoic acid + L-Glutamate (R01214, EC 2.6.1.42). Catalysed by branched-chain amino acid aminotransferase: LDBPK_271950.
  (S)-3-Methyl-2-oxopentanoic acid <=> L-Isoleucine. L-Isoleucine + 2-Oxoglutarate <=> (S)-3-Methyl-2-oxopentanoic acid + L-Glutamate (R02199, EC 2.6.1.42). Catalysed by branched-chain amino acid aminotransferase: LDBPK_271950.
  N-Acetyl-L-citrulline => L-Citrulline. N-Acetyl-L-citrulline + H2O <=> Acetate + L-Citrulline (R09107, EC 3.5.1.16). Catalysed by acetylornithine deacetylase: LDBPK_070430, LDBPK_291680.
  L-Citrulline + L-Aspartate => N-(L-Arginino)succinate. ATP + L-Citrulline + L-Aspartate <=> AMP + Diphosphate + N-(L-Arginino)succinate (R01954, EC 6.3.4.5). Catalysed by argininosuccinate synthase: LDBPK_230300.
  L-Methionine => S-Adenosyl-L-methionine. Orthophosphate + Diphosphate + S-Adenosyl-L-methionine <=> ATP + L-Methionine + H2O (R00177, EC 2.5.1.6). Catalysed by S-adenosylmethionine synthetase: LDBPK_303560.
  N-Acetylornithine => L-Ornithine. N-Acetylornithine + H2O <=> Acetate + L-Ornithine (R00669, EC 3.5.1.16). Catalysed by acetylornithine deacetylase: LDBPK_070430, LDBPK_291680.
  L-Arginine => L-Ornithine + Urea. L-Arginine + H2O <=> L-Ornithine + Urea (R00551, EC 3.5.3.1). Catalysed by arginase: LDBPK_351490.
  O-Phospho-L-homoserine => L-Threonine. O-Phospho-L-homoserine + H2O <=> L-Threonine + Orthophosphate (R01466, EC 4.2.3.1). Catalysed by threonine synthase: LDBPK_140350.
  D-Fructose 6-phosphate <=> D-Fructose 1,6-bisphosphate. ATP + D-Fructose 6-phosphate <=> ADP + D-Fructose 1,6-bisphosphate (R00756, EC 2.7.1.11). Catalysed by 6-phosphofructokinase 1: LDBPK_292620.
  D-Fructose 1,6-bisphosphate <=> D-Glyceraldehyde 3-phosphate. D-Fructose 1,6-bisphosphate <=> Glycerone phosphate + D-Glyceraldehyde 3-phosphate (R01068, EC 4.1.2.13). Catalysed by fructose-bisphosphate aldolase, class I: LDBPK_361320.
  3-Phospho-D-glycerate <=> 3-Phosphonooxypyruvate. 3-Phospho-D-glycerate + NAD+ <=> 3-Phosphonooxypyruvate + NADH + H+ (R01513, EC 1.1.1.95). Catalysed by D-3-phosphoglycerate dehydrogenase / 2-oxoglutarate reductase: LDBPK_030030.
  Phenylpyruvate => L-Phenylalanine. L-Phenylalanine + 2-Oxoglutarate <=> Phenylpyruvate + L-Glutamate (R00694, EC 2.6.1.1). Catalysed by aspartate aminotransferase, cytoplasmic: LDBPK_350840; aspartate aminotransferase, mitochondrial: LDBPK_240370.
  3-(4-Hydroxyphenyl)pyruvate => L-Tyrosine. L-Tyrosine + 2-Oxoglutarate <=> 3-(4-Hydroxyphenyl)pyruvate + L-Glutamate (R00734, EC 2.6.1.1). Catalysed by aspartate aminotransferase, cytoplasmic: LDBPK_350840; aspartate aminotransferase, mitochondrial: LDBPK_240370.
  L-Serine + L-Homocysteine => L-Cystathionine. L-Serine + L-Homocysteine <=> L-Cystathionine + H2O (R01290, EC 4.2.1.22). Catalysed by cystathionine beta-synthase: LDBPK_170300.
  D-Ribose 5-phosphate => 5-Phospho-alpha-D-ribose 1-diphosphate. ATP + D-Ribose 5-phosphate <=> AMP + 5-Phospho-alpha-D-ribose 1-diphosphate (R01049, EC 2.7.6.1). Catalysed by ribose-phosphate pyrophosphokinase: LDBPK_080520, LDBPK_081040, LDBPK_332040, LDBPK_365630.
  L-Aspartate <=> Oxaloacetate. L-Aspartate + 2-Oxoglutarate <=> Oxaloacetate + L-Glutamate (R00355, EC 2.6.1.1). Catalysed by aspartate aminotransferase, cytoplasmic: LDBPK_350840; aspartate aminotransferase, mitochondrial: LDBPK_240370.
  L-Aspartate => L-Asparagine. ATP + L-Aspartate + Ammonia <=> AMP + Diphosphate + L-Asparagine (R00483, EC 6.3.1.1). Catalysed by aspartate--ammonia ligase: LDBPK_260790.
  L-Glutamate => L-Glutamine. ATP + L-Glutamate + Ammonia <=> ADP + Orthophosphate + L-Glutamine (R00253, EC 6.3.1.2). Catalysed by glutamine synthetase: LDBPK_060370.
  L-Threonine <=> Glycine. L-Threonine <=> Glycine + Acetaldehyde (R00751, EC 4.1.2.48). Catalysed by threonine aldolase: LDBPK_010500.
  Glycine <=> L-Serine. 5,10-Methylenetetrahydrofolate + Glycine + H2O <=> Tetrahydrofolate + L-Serine (R00945, EC 2.1.2.1). Catalysed by glycine hydroxymethyltransferase: LDBPK_141400, LDBPK_282530.
  2-Oxoglutarate <=> L-Glutamate. L-Alanine + 2-Oxoglutarate <=> Pyruvate + L-Glutamate (R00258, EC 2.6.1.2). Catalysed by alanine transaminase: LDBPK_120580.
  (S)-1-Pyrroline-5-carboxylate => L-Proline. L-Proline + NAD+ <=> (S)-1-Pyrroline-5-carboxylate + NADH + H+ (R01248, EC 1.5.1.2). Catalysed by pyrroline-5-carboxylate reductase: LDBPK_131420.
  O-Phospho-L-serine => L-Cysteine. O-Phospho-L-serine + Hydrogen sulfide <=> L-Cysteine + Orthophosphate (R07274, EC 2.5.1.47). Catalysed by cysteine synthase: LDBPK_363750.
  L-Phenylalanine => L-Tyrosine. Tetrahydrobiopterin + L-Phenylalanine + Oxygen <=> Dihydrobiopterin + L-Tyrosine + H2O (R01795, EC 1.14.16.1). Catalysed by phenylalanine-4-hydroxylase: LDBPK_281390.
  L-Leucine <=> 4-Methyl-2-oxopentanoate. L-Leucine + 2-Oxoglutarate <=> 4-Methyl-2-oxopentanoate + L-Glutamate (R01090, EC 2.6.1.42). Catalysed by branched-chain amino acid aminotransferase: LDBPK_271950.

This pathway is Biosynthesis of amino acids - Leishmania donovani.
KEGG pathway ldo01230
Class: Pathway map

[Modules complete in this genome]
  Cysteine biosynthesis, serine => cysteine (M00021)
  Citrate cycle, first carbon oxidation, oxaloacetate => 2-oxoglutarate (M00010)
  Glycolysis, core module involving three-carbon compounds (M00002)
  PRPP biosynthesis, ribose-5P => PRPP (M00005)
  Pentose phosphate pathway, non-oxidative phase, fructose-6P => ribose-5P (M00007)
  Proline biosynthesis, glutamate => proline (M00015)
